Pathway: Microbial metabolism in diverse environments - Nocardioidaceae bacterium TYQ2 (part 1 of 2)
KEGG pathway nbt01120
Organism: Nocardioidaceae bacterium TYQ2 (Prokaryotes > Bacteria > Actinomycetota > unclassified Nocardioidaceae)
Derived from the reference map by orthology, which does not show that the pathway is active here.
Class: Pathway map

Pentose phosphate pathway (Pentose phosphate cycle) (module M00004, complete in this genome)
1. beta-D-Glucose 6-phosphate <=> D-Glucono-1,5-lactone 6-phosphate. beta-D-Glucose 6-phosphate + NADP+ <=> D-Glucono-1,5-lactone 6-phosphate + NADPH + H+ (R02736, EC 1.1.1.363, 1.1.1.49). Catalysed by glucose-6-phosphate 1-dehydrogenase: zwf (KLP28_05005), zwf (KLP28_06565). Alternatively: beta-D-Glucose 6-phosphate + NAD+ <=> D-Glucono-1,5-lactone 6-phosphate + NADH + H+ (R10907, EC 1.1.1.363). Catalysed by glucose-6-phosphate 1-dehydrogenase: zwf.
2. D-Glucono-1,5-lactone 6-phosphate <=> 6-Phospho-D-gluconate. D-Glucono-1,5-lactone 6-phosphate + H2O <=> 6-Phospho-D-gluconate (R02035, EC 3.1.1.31). Catalysed by 6-phosphogluconolactonase: pgl (KLP28_15750).
3. 6-Phospho-D-gluconate <=> D-Ribulose 5-phosphate. 6-Phospho-D-gluconate + NADP+ <=> D-Ribulose 5-phosphate + CO2 + NADPH + H+ (R01528, EC 1.1.1.44). Catalysed by 6-phosphogluconate dehydrogenase: gndA (KLP28_04665), gnd (KLP28_06745). Alternatively: 6-Phospho-D-gluconate + NAD+ <=> D-Ribulose 5-phosphate + CO2 + NADH + H+ (R10221, EC 1.1.1.343). Catalysed by 6-phosphogluconate dehydrogenase: gndA, gnd.
4. D-Ribulose 5-phosphate <=> D-Xylulose 5-phosphate (R01529, EC 5.1.3.1). Catalysed by ribulose-phosphate 3-epimerase: rpe (KLP28_00025).
5. From the product of step 3: D-Ribulose 5-phosphate <=> D-Ribose 5-phosphate. D-Ribose 5-phosphate <=> D-Ribulose 5-phosphate (R01056, EC 5.3.1.6). Catalysed by ribose 5-phosphate isomerase B: KLP28_03915.
6. D-Ribose 5-phosphate + D-Xylulose 5-phosphate <=> Sedoheptulose 7-phosphate + D-Glyceraldehyde 3-phosphate. Sedoheptulose 7-phosphate + D-Glyceraldehyde 3-phosphate <=> D-Ribose 5-phosphate + D-Xylulose 5-phosphate (R01641, EC 2.2.1.1). Catalysed by transketolase: KLP28_15765.
7. Sedoheptulose 7-phosphate + D-Glyceraldehyde 3-phosphate <=> D-Erythrose 4-phosphate + D-Fructose 6-phosphate (R08575, EC 2.2.1.2). Catalysed by transaldolase: tal (KLP28_15760).
8. D-Erythrose 4-phosphate + D-Xylulose 5-phosphate <=> D-Fructose 6-phosphate + D-Glyceraldehyde 3-phosphate. D-Fructose 6-phosphate + D-Glyceraldehyde 3-phosphate <=> D-Erythrose 4-phosphate + D-Xylulose 5-phosphate (R01067, EC 2.2.1.1). Catalysed by transketolase: KLP28_15765.
9. D-Fructose 6-phosphate <=> alpha-D-Glucose 6-phosphate. alpha-D-Glucose 6-phosphate <=> D-Fructose 6-phosphate (R13199, EC 5.3.1.9). Catalysed by glucose-6-phosphate isomerase: KLP28_15755.
10. alpha-D-Glucose 6-phosphate <=> beta-D-Glucose 6-phosphate (R02739, EC 5.3.1.9). Catalysed by glucose-6-phosphate isomerase: KLP28_15755.

CAM (Crassulacean acid metabolism), dark (module M00168, complete in this genome)
1. Phosphoenolpyruvate + CO2 <=> Oxaloacetate. Orthophosphate + Oxaloacetate <=> H2O + Phosphoenolpyruvate + CO2 (R00345, EC 4.1.1.31). Catalysed by phosphoenolpyruvate carboxylase: ppc (KLP28_11785).
2. Oxaloacetate <=> (S)-Malate. (S)-Malate + NAD+ <=> Oxaloacetate + NADH + H+ (R00342, EC 1.1.1.37). Catalysed by malate dehydrogenase: KLP28_04220.

Reductive citrate cycle (Arnon-Buchanan cycle) (module M00173, partly present)
1. Acetyl-CoA <=> Pyruvate. 2 Reduced ferredoxin + Acetyl-CoA + CO2 + 2 H+ <=> 2 Oxidized ferredoxin + Pyruvate + CoA (R01196, EC 1.2.7.11). Catalysed by 2-oxoglutarate/2-oxoacid ferredoxin oxidoreductase subunit alpha: KLP28_04485; 2-oxoglutarate/2-oxoacid ferredoxin oxidoreductase subunit beta: KLP28_04490.
2. Pyruvate <=> Phosphoenolpyruvate. ATP + Pyruvate + H2O <=> AMP + Phosphoenolpyruvate + Orthophosphate (R00199, EC 2.7.9.2). Catalysed by pyruvate, water dikinase: ppsA (KLP28_11325).
3. Phosphoenolpyruvate <=> Oxaloacetate. Reaction R00345 (ppc), as in step 1 of module M00168.
4. Oxaloacetate <=> (S)-Malate. Reaction R00342 (KLP28_04220), as in step 2 of module M00168.
5. (S)-Malate <=> Fumarate. (S)-Malate <=> Fumarate + H2O (R01082, EC 4.2.1.2). Catalysed by fumarate hydratase, class I: KLP28_11920; fumarate hydratase, class II: KLP28_11905.
6. Fumarate <=> Succinate. Quinone + Succinate <=> Hydroquinone + Fumarate (R02164, EC 1.3.5.1). Catalysed by succinate dehydrogenase flavoprotein subunit: KLP28_04175; succinate dehydrogenase iron-sulfur subunit: KLP28_04180; succinate dehydrogenase cytochrome b subunit: KLP28_04170.
7. Succinate <=> Succinyl-CoA. ATP + Succinate + CoA <=> ADP + Orthophosphate + Succinyl-CoA (R00405, EC 6.2.1.5). Catalysed by succinyl-CoA synthetase alpha subunit: sucD (KLP28_04700); succinyl-CoA synthetase beta subunit: sucC (KLP28_04705).
8. Succinyl-CoA <=> 2-Oxoglutarate. 2 Reduced ferredoxin + Succinyl-CoA + CO2 + 2 H+ <=> 2 Oxidized ferredoxin + 2-Oxoglutarate + CoA (R01197, EC 1.2.7.11, 1.2.7.3). Catalysed by 2-oxoglutarate/2-oxoacid ferredoxin oxidoreductase subunit alpha: KLP28_04485; 2-oxoglutarate/2-oxoacid ferredoxin oxidoreductase subunit beta: KLP28_04490.
9. 2-Oxoglutarate <=> Isocitrate. Isocitrate + NADP+ <=> 2-Oxoglutarate + CO2 + NADPH + H+ (R00267, EC 1.1.1.42). Catalysed by isocitrate dehydrogenase: KLP28_04215.
10. Isocitrate <=> cis-Aconitate. Isocitrate <=> cis-Aconitate + H2O (R01900, EC 4.2.1.3). Catalysed by aconitate hydratase: KLP28_15175.
11. cis-Aconitate <=> Citrate. Citrate <=> cis-Aconitate + H2O (R01325, EC 4.2.1.3). Catalysed by aconitate hydratase: KLP28_15175.
12. Citrate <=> (3S)-Citryl-CoA. Reaction R01322. No gene is listed for this step.
13. (3S)-Citryl-CoA <=> Oxaloacetate + Acetyl-CoA. Reaction R00354. No gene is listed for this step.

Reductive pentose phosphate cycle (Calvin cycle) (module M00165, partly present)
1. CO2 + D-Ribulose 1,5-bisphosphate <=> 3-Phospho-D-glycerate. Reaction R00024. No gene is listed for this step.
2. 3-Phospho-D-glycerate <=> 3-Phospho-D-glyceroyl phosphate. ATP + 3-Phospho-D-glycerate <=> ADP + 3-Phospho-D-glyceroyl phosphate (R01512, EC 2.7.2.3). Catalysed by phosphoglycerate kinase: KLP28_15730.
3. 3-Phospho-D-glyceroyl phosphate <=> D-Glyceraldehyde 3-phosphate. D-Glyceraldehyde 3-phosphate + Orthophosphate + NAD+ <=> 3-Phospho-D-glyceroyl phosphate + NADH + H+ (R01061, EC 1.2.1.12). Catalysed by glyceraldehyde 3-phosphate dehydrogenase (phosphorylating): gap (KLP28_15725).
4. D-Glyceraldehyde 3-phosphate <=> Glycerone phosphate (R01015, EC 5.3.1.1). Catalysed by triosephosphate isomerase (TIM): tpiA (KLP28_15735).
5. D-Glyceraldehyde 3-phosphate + Glycerone phosphate <=> D-Fructose 1,6-bisphosphate. D-Fructose 1,6-bisphosphate <=> Glycerone phosphate + D-Glyceraldehyde 3-phosphate (R01068, EC 4.1.2.13). Catalysed by fructose-bisphosphate aldolase, class II: fbaA (KLP28_05525).
6. D-Fructose 1,6-bisphosphate <=> D-Fructose 6-phosphate. D-Fructose 1,6-bisphosphate + H2O <=> D-Fructose 6-phosphate + Orthophosphate (R00762, EC 3.1.3.11). Catalysed by fructose-1,6-bisphosphatase II: glpX (KLP28_11985).
7. D-Fructose 6-phosphate + D-Glyceraldehyde 3-phosphate <=> D-Erythrose 4-phosphate + D-Xylulose 5-phosphate. Reaction R01067 (KLP28_15765), as in step 8 of module M00004.
8. D-Erythrose 4-phosphate + Glycerone phosphate <=> Sedoheptulose 1,7-bisphosphate. Sedoheptulose 1,7-bisphosphate <=> Glycerone phosphate + D-Erythrose 4-phosphate (R01829, EC 4.1.2.13). Catalysed by fructose-bisphosphate aldolase, class II: fbaA.
9. From the product of step 7: D-Erythrose 4-phosphate + D-Fructose 6-phosphate <=> Sedoheptulose 7-phosphate + D-Glyceraldehyde 3-phosphate. Reaction R08575 (tal), as in step 7 of module M00004.
10. From the product of step 8: Sedoheptulose 1,7-bisphosphate <=> Sedoheptulose 7-phosphate. Reaction R01845. No gene is listed for this step.
11. Sedoheptulose 7-phosphate + D-Glyceraldehyde 3-phosphate <=> D-Ribose 5-phosphate + D-Xylulose 5-phosphate. Reaction R01641 (KLP28_15765), as in step 6 of module M00004.
12. D-Ribose 5-phosphate <=> D-Ribulose 5-phosphate. Reaction R01056 (KLP28_03915), as in step 5 of module M00004.
13. From the product of step 11: D-Xylulose 5-phosphate <=> D-Ribulose 5-phosphate. Reaction R01529 (rpe), as in step 4 of module M00004.
14. D-Ribulose 5-phosphate <=> D-Ribulose 1,5-bisphosphate. Reaction R01523. No gene is listed for this step.

Formaldehyde assimilation, serine pathway (module M00346, partly present)
1. Glycine <=> L-Serine. 5,10-Methylenetetrahydrofolate + Glycine + H2O <=> Tetrahydrofolate + L-Serine (R00945, EC 2.1.2.1). Catalysed by glycine hydroxymethyltransferase: KLP28_15675.
2. L-Serine <=> Hydroxypyruvate. Reaction R00588. No gene is listed for this step.
3. Hydroxypyruvate <=> D-Glycerate. Reaction R01388. No gene is listed for this step.
4. D-Glycerate <=> 2-Phospho-D-glycerate. D-Glycerate + ATP <=> 2-Phospho-D-glycerate + ADP (R08572, EC 2.7.1.165). Catalysed by glycerate 2-kinase: KLP28_02645.
5. 2-Phospho-D-glycerate <=> Phosphoenolpyruvate. 2-Phospho-D-glycerate <=> Phosphoenolpyruvate + H2O (R00658, EC 4.2.1.11). Catalysed by enolase 1/2/3: eno (KLP28_11600).
6. Phosphoenolpyruvate <=> Oxaloacetate. Reaction R00345 (ppc), as in step 1 of module M00168.
7. Oxaloacetate <=> (S)-Malate. Reaction R00342 (KLP28_04220), as in step 2 of module M00168.
8. (S)-Malate <=> L-Malyl-CoA. Reaction R01256. No gene is listed for this step.
9. L-Malyl-CoA <=> Glyoxylate. L-Malyl-CoA <=> Acetyl-CoA + Glyoxylate (R00473, EC 4.1.3.24). Catalysed by malyl-CoA/(S)-citramalyl-CoA lyase: KLP28_00560.
10. Glyoxylate <=> Glycine. Reaction R00588. No gene is listed for this step.

F420 biosynthesis, archaea (module M00378, partly present)
1. 5-Amino-6-(1-D-ribitylamino)uracil <=> 5-Amino-5-(4-hydroxybenzyl)-6-(D-ribitylimino)-5,6-dihydrouracil. 5-Amino-6-(1-D-ribitylamino)uracil + L-Tyrosine + S-Adenosyl-L-methionine <=> 5-Amino-5-(4-hydroxybenzyl)-6-(D-ribitylimino)-5,6-dihydrouracil + Iminoglycine + L-Methionine + 5'-Deoxyadenosine (R12161, EC 2.5.1.147). Catalysed by FO synthase: KLP28_08780.
2. 5-Amino-5-(4-hydroxybenzyl)-6-(D-ribitylimino)-5,6-dihydrouracil <=> 7,8-Didemethyl-8-hydroxy-5-deazariboflavin. 5-Amino-5-(4-hydroxybenzyl)-6-(D-ribitylimino)-5,6-dihydrouracil + S-Adenosyl-L-methionine <=> 7,8-Didemethyl-8-hydroxy-5-deazariboflavin + Ammonia + L-Methionine + 5'-Deoxyadenosine (R12162, EC 4.3.1.32). Catalysed by FO synthase: KLP28_08780.
3. New starting compound: (2S)-2-Phospholactate <=> (2S)-Lactyl-2-diphospho-5'-guanosine. (2S)-2-Phospholactate + GTP <=> (2S)-Lactyl-2-diphospho-5'-guanosine + Diphosphate (R09397, EC 2.7.7.68). Catalysed by 2-phospho-L-lactate/phosphoenolpyruvate guanylyltransferase: KLP28_08785.
4. (2S)-Lactyl-2-diphospho-5'-guanosine + 7,8-Didemethyl-8-hydroxy-5-deazariboflavin <=> Coenzyme F420-0. 7,8-Didemethyl-8-hydroxy-5-deazariboflavin + (2S)-Lactyl-2-diphospho-5'-guanosine <=> Coenzyme F420-0 + GMP (R09398, EC 2.7.8.28). Catalysed by LPPG:FO 2-phospho-L-lactate transferase: KLP28_10510.
5. Coenzyme F420-0 <=> Coenzyme F420-1. Coenzyme F420-0 + GTP + L-Glutamate <=> Coenzyme F420-1 + GDP + Orthophosphate (R09399, EC 6.3.2.31). Catalysed by dehydro coenzyme F420 reductase / coenzyme F420-0:L-glutamate ligase / coenzyme F420-1:gamma-L-glutamate ligase: cofE (KLP28_10505).
6. Coenzyme F420-1 <=> Coenzyme F420. Coenzyme F420-1 + GTP + L-Glutamate <=> Coenzyme F420 + GDP + Orthophosphate (R09400, EC 6.3.2.34). Catalysed by dehydro coenzyme F420 reductase / coenzyme F420-0:L-glutamate ligase / coenzyme F420-1:gamma-L-glutamate ligase: cofE.

Assimilatory sulfate reduction, sulfate => H2S (module M00176, partly present)
1. Sulfate <=> Adenylyl sulfate. ATP + Sulfate <=> Diphosphate + Adenylyl sulfate (R00529, EC 2.7.7.4). Catalysed by sulfate adenylyltransferase subunit 1: KLP28_09520; sulfate adenylyltransferase subunit 2: cysD (KLP28_09525).
2. Adenylyl sulfate <=> 3'-Phosphoadenylyl sulfate. Reaction R00509. No gene is listed for this step.
3. 3'-Phosphoadenylyl sulfate <=> Sulfite. Thioredoxin + 3'-Phosphoadenylyl sulfate <=> Thioredoxin disulfide + Sulfite + Adenosine 3',5'-bisphosphate (R02021, EC 1.8.4.8). Catalysed by phosphoadenosine phosphosulfate reductase: KLP28_15660.
4. Sulfite <=> Hydrogen sulfide. Hydrogen sulfide + 6 Oxidized ferredoxin + 3 H2O <=> Sulfite + 6 Reduced ferredoxin + 6 H+ (R00859, EC 1.8.7.1). Catalysed by sulfite reductase (ferredoxin): KLP28_15670.

Assimilatory nitrate reduction, nitrate => ammonia (module M00531, partly present)
1. Nitrate <=> Nitrite. Nitrite + Acceptor + H2O <=> Nitrate + Reduced acceptor (R00798, EC 1.7.99.-). Catalysed by assimilatory nitrate reductase electron transfer subunit: KLP28_06250; assimilatory nitrate reductase catalytic subunit: KLP28_06245.
2. Nitrite <=> Ammonia. Ammonia + 3 NAD+ + 2 H2O <=> Nitrite + 3 NADH + 3 H+ (R00787, EC 1.7.1.15). Catalysed by nitrite reductase (NADH) large subunit: nirB (KLP28_06255); nitrite reductase (NADH) small subunit: nirD (KLP28_06260).

Further reactions
- Acetyl-CoA <=> Malonyl-CoA. ATP + Acetyl-CoA + HCO3- <=> ADP + Orthophosphate + Malonyl-CoA (R00742, EC 6.4.1.2). Catalysed by acetyl-CoA/propionyl-CoA/long-chain acyl-CoA carboxylase, biotin carboxylase, biotin carboxyl carrier protein: KLP28_06425, KLP28_10240.
- 3-Hydroxypropionyl-CoA <=> Propenoyl-CoA. 3-Hydroxypropionyl-CoA <=> Propenoyl-CoA + H2O (R03045, EC 4.2.1.17). Catalysed by 3-hydroxyacyl-CoA dehydrogenase / enoyl-CoA hydratase / 3-hydroxybutyryl-CoA epimerase: KLP28_06190.
- Propanoyl-CoA <=> (S)-Methylmalonyl-CoA. ATP + Propanoyl-CoA + HCO3- <=> ADP + Orthophosphate + (S)-Methylmalonyl-CoA (R01859, EC 6.4.1.3). Catalysed by acetyl-CoA/propionyl-CoA/long-chain acyl-CoA carboxylase, biotin carboxylase, biotin carboxyl carrier protein: KLP28_06425, KLP28_10240; propionyl-CoA/long-chain acyl-CoA carboxylase carboxyl transferase subunit: KLP28_10270.
- (S)-Methylmalonyl-CoA <=> (R)-Methylmalonyl-CoA. (R)-Methylmalonyl-CoA <=> (S)-Methylmalonyl-CoA (R02765, EC 5.1.99.1). Catalysed by methylmalonyl-CoA/ethylmalonyl-CoA epimerase: mce (KLP28_14835).
- (R)-Methylmalonyl-CoA <=> Succinyl-CoA (R00833, EC 5.4.99.2). Catalysed by methylmalonyl-CoA mutase: scpA (KLP28_04160), KLP28_04165.
- Propanoyl-CoA <=> L-erythro-3-Methylmalyl-CoA. Propanoyl-CoA + Glyoxylate <=> L-erythro-3-Methylmalyl-CoA (R00934, EC 4.1.3.24). Catalysed by malyl-CoA/(S)-citramalyl-CoA lyase: KLP28_00560.
- (3S)-Citramalyl-CoA <=> Acetyl-CoA + Pyruvate (R00237, EC 4.1.3.25). Catalysed by malyl-CoA/(S)-citramalyl-CoA lyase: KLP28_00560.
- Crotonoyl-CoA <=> (S)-3-Hydroxybutanoyl-CoA. (S)-3-Hydroxybutanoyl-CoA <=> Crotonoyl-CoA + H2O (R03026, EC 4.2.1.17). Catalysed by 3-hydroxyacyl-CoA dehydrogenase / enoyl-CoA hydratase / 3-hydroxybutyryl-CoA epimerase: KLP28_06190.
- (S)-3-Hydroxybutanoyl-CoA <=> Acetoacetyl-CoA. (S)-3-Hydroxybutanoyl-CoA + NAD+ <=> Acetoacetyl-CoA + NADH + H+ (R01975, EC 1.1.1.35). Catalysed by 3-hydroxyacyl-CoA dehydrogenase / enoyl-CoA hydratase / 3-hydroxybutyryl-CoA epimerase: KLP28_06190.
- Acetoacetyl-CoA <=> Acetyl-CoA. 2 Acetyl-CoA <=> CoA + Acetoacetyl-CoA (R00238, EC 2.3.1.9). Catalysed by acetyl-CoA C-acetyltransferase: KLP28_03980, KLP28_06195, KLP28_13340, KLP28_14840, KLP28_15290.
- (2S)-Ethylmalonyl-CoA <=> (2R)-Ethylmalonyl-CoA (R09979, EC 5.1.99.1). Catalysed by methylmalonyl-CoA/ethylmalonyl-CoA epimerase: mce.
- (2R)-Ethylmalonyl-CoA <=> (2S)-Methylsuccinyl-CoA (R09292, EC 5.4.99.63). Catalysed by ethylmalonyl-CoA mutase: KLP28_14750.
- Oxaloacetate + Acetyl-CoA <=> Citrate. Citrate + CoA <=> Acetyl-CoA + H2O + Oxaloacetate (R00351, EC 2.3.3.1). Catalysed by citrate synthase: KLP28_05025, KLP28_07265, KLP28_10970.
- Isocitrate <=> Oxalosuccinate. Isocitrate + NADP+ <=> Oxalosuccinate + NADPH + H+ (R01899, EC 1.1.1.42). Catalysed by isocitrate dehydrogenase: KLP28_04215.
- Oxalosuccinate <=> 2-Oxoglutarate. Oxalosuccinate <=> 2-Oxoglutarate + CO2 (R00268, EC 1.1.1.42). Catalysed by isocitrate dehydrogenase: KLP28_04215.
- 2-Oxoglutarate <=> L-Glutamate. L-Glutamate + NADP+ + H2O <=> 2-Oxoglutarate + Ammonia + NADPH + H+ (R00248, EC 1.4.1.13). Catalysed by glutamate synthase (NADPH) large chain: gltB (KLP28_01925); glutamate synthase (NADPH) small chain: KLP28_01920.
- 5-Oxopentanoate <=> Glutarate. 5-Oxopentanoate + NAD+ + H2O <=> Glutarate + NADH + H+ (R02401, EC 1.2.1.20). Catalysed by succinate-semialdehyde dehydrogenase / glutarate-semialdehyde dehydrogenase: KLP28_03300, KLP28_04825, KLP28_08730.
- Glutaryl-CoA <=> Crotonoyl-CoA. Glutaryl-CoA + Electron-transferring flavoprotein <=> Crotonoyl-CoA + Reduced electron-transferring flavoprotein + CO2 (R02488, EC 1.3.8.6). Catalysed by glutaryl-CoA dehydrogenase: KLP28_05705, KLP28_10005.
- L-Lysine <=> D-Lysine (R00460, EC 5.1.1.10). Catalysed by amino-acid racemase: KLP28_03810.
- L-2-Aminoadipate 6-semialdehyde <=> L-2-Aminoadipate (R13037). Catalysed by L-aminoadipate-semialdehyde dehydrogenase: KLP28_02020, KLP28_02030.
- trans-Cinnamate <=> cis-3-(3-Carboxyethenyl)-3,5-cyclohexadiene-1,2-diol. trans-Cinnamate + Oxygen + NADH + H+ <=> cis-3-(3-Carboxyethenyl)-3,5-cyclohexadiene-1,2-diol + NAD+ (R06783, EC 1.14.12.19). Catalysed by 3-phenylpropionate/trans-cinnamate dioxygenase ferredoxin reductase component: KLP28_09980, KLP28_11175; 3-phenylpropionate/trans-cinnamate dioxygenase ferredoxin component: KLP28_15810, KLP28_16870.
- 5-Carboxy-2-pentenoyl-CoA <=> (3S)-3-Hydroxyadipyl-CoA. 5-Carboxy-2-pentenoyl-CoA + H2O <=> (3S)-3-Hydroxyadipyl-CoA (R06942, EC 4.2.1.17). Catalysed by 3-hydroxyacyl-CoA dehydrogenase / enoyl-CoA hydratase / 3-hydroxybutyryl-CoA epimerase: KLP28_06190.
- (3S)-3-Hydroxyadipyl-CoA <=> 3-Oxoadipyl-CoA. (3S)-3-Hydroxyadipyl-CoA + NAD+ <=> 3-Oxoadipyl-CoA + NADH + H+ (R06941, EC 1.1.1.157, 1.1.1.35). Catalysed by 3-hydroxybutyryl-CoA dehydrogenase: KLP28_13625, KLP28_14775; 3-hydroxyacyl-CoA dehydrogenase / enoyl-CoA hydratase / 3-hydroxybutyryl-CoA epimerase: KLP28_06190.
- Acetate <=> Acetyl-CoA. ATP + Acetate + CoA <=> AMP + Diphosphate + Acetyl-CoA (R00235, EC 6.2.1.1). Catalysed by acetyl-CoA synthetase: acs (KLP28_08505).
- 10-Formyltetrahydrofolate <=> 5,10-Methenyltetrahydrofolate. 5,10-Methenyltetrahydrofolate + H2O <=> 10-Formyltetrahydrofolate + H+ (R01655, EC 3.5.4.9). Catalysed by methylenetetrahydrofolate dehydrogenase (NADP+) / methenyltetrahydrofolate cyclohydrolase: KLP28_04675.
- 5,10-Methenyltetrahydrofolate <=> 5,10-Methylenetetrahydrofolate. 5,10-Methylenetetrahydrofolate + NADP+ <=> 5,10-Methenyltetrahydrofolate + NADPH (R01220, EC 1.5.1.5). Catalysed by methylenetetrahydrofolate dehydrogenase (NADP+) / methenyltetrahydrofolate cyclohydrolase: KLP28_04675.
- 5,10-Methylenetetrahydrofolate <=> 5-Methyltetrahydrofolate. 5-Methyltetrahydrofolate + NAD+ <=> 5,10-Methylenetetrahydrofolate + NADH + H+ (R07168, EC 1.5.1.54). Catalysed by methylenetetrahydrofolate reductase (NADH): metF (KLP28_02325).
- (2R)-3-Sulfolactate <=> 3-Sulfopyruvate. (2R)-3-Sulfolactate + NAD+ <=> 3-Sulfopyruvate + NADH + H+ (R07136, EC 1.1.1.37). Catalysed by malate dehydrogenase: KLP28_04220.
- L-Aspartate <=> 4-Phospho-L-aspartate. ATP + L-Aspartate <=> ADP + 4-Phospho-L-aspartate (R00480, EC 2.7.2.4). Catalysed by aspartate kinase: KLP28_08370.
- 4-Phospho-L-aspartate <=> L-Aspartate 4-semialdehyde. L-Aspartate 4-semialdehyde + Orthophosphate + NADP+ <=> 4-Phospho-L-aspartate + NADPH + H+ (R02291, EC 1.2.1.11). Catalysed by aspartate-semialdehyde dehydrogenase: KLP28_08375.
- D-Fructose 6-phosphate <=> D-Fructose 1,6-bisphosphate. ATP + D-Fructose 6-phosphate <=> ADP + D-Fructose 1,6-bisphosphate (R00756, EC 2.7.1.11). Catalysed by ATP-dependent phosphofructokinase / diphosphate-dependent phosphofructokinase: KLP28_16380.
- Glycolate <=> Glyoxylate. Glycolate + Oxygen <=> Glyoxylate + Hydrogen peroxide (R00475, EC 1.1.3.15). Catalysed by glycolate dehydrogenase FAD-linked subunit: KLP28_14145.
- Glycolate <=> Glyoxylate. Glycolate + Acceptor <=> Glyoxylate + Reduced acceptor (R00476, EC 1.1.99.14). Catalysed by glycolate dehydrogenase FAD-linked subunit: KLP28_14145.
- Pyruvate <=> Phosphoenolpyruvate. ATP + Pyruvate <=> ADP + Phosphoenolpyruvate (R00200, EC 2.7.1.40). Catalysed by pyruvate kinase: pyk (KLP28_01915).
- Phosphoenolpyruvate <=> Enolpyruvoyl-2-diphospho-5'-guanosine. Phosphoenolpyruvate + GTP <=> Enolpyruvoyl-2-diphospho-5'-guanosine + Diphosphate (R12646, EC 2.7.7.105). Catalysed by 2-phospho-L-lactate/phosphoenolpyruvate guanylyltransferase: KLP28_08785.
- Enolpyruvoyl-2-diphospho-5'-guanosine + 7,8-Didemethyl-8-hydroxy-5-deazariboflavin <=> Dehydro coenzyme F420-0. Enolpyruvoyl-2-diphospho-5'-guanosine + 7,8-Didemethyl-8-hydroxy-5-deazariboflavin <=> GMP + Dehydro coenzyme F420-0 (R12648, EC 2.7.8.28). Catalysed by LPPG:FO 2-phospho-L-lactate transferase: KLP28_10510.
- Dehydro coenzyme F420-0 <=> Coenzyme F420-0. Coenzyme F420-0 + FMN <=> Dehydro coenzyme F420-0 + Reduced FMN (R12720, EC 1.3.8.17). Catalysed by dehydro coenzyme F420 reductase / coenzyme F420-0:L-glutamate ligase / coenzyme F420-1:gamma-L-glutamate ligase: cofE.
- Pyruvate <=> Acetyl-CoA. Pyruvate + CoA + NAD+ <=> Acetyl-CoA + CO2 + NADH + H+ (R00209, EC 1.2.1.104). Catalysed by pyruvate dehydrogenase E1 component: aceE (KLP28_03205); dihydrolipoyl dehydrogenase: lpdA (KLP28_02710); pyruvate dehydrogenase E2 component (dihydrolipoyllysine-residue acetyltransferase): sucB (KLP28_02705).
- Succinate semialdehyde <=> Succinate. Succinate semialdehyde + NAD+ + H2O <=> Succinate + NADH + H+ (R00713, EC 1.2.1.16). Catalysed by succinate-semialdehyde dehydrogenase / glutarate-semialdehyde dehydrogenase: KLP28_03300, KLP28_04825, KLP28_08730.
- Succinate semialdehyde <=> Succinate. Succinate semialdehyde + NADP+ + H2O <=> Succinate + NADPH + H+ (R00714, EC 1.2.1.16, 1.2.1.79). Catalysed by succinate-semialdehyde dehydrogenase / glutarate-semialdehyde dehydrogenase: KLP28_03300, KLP28_04825, KLP28_08730.
- (S)-3-Hydroxybutanoyl-CoA <=> Acetoacetyl-CoA. (S)-3-Hydroxybutanoyl-CoA + NADP+ <=> Acetoacetyl-CoA + NADPH + H+ (R01976, EC 1.1.1.157). Catalysed by 3-hydroxybutyryl-CoA dehydrogenase: KLP28_13625, KLP28_14775.
- Oxaloacetate <=> Phosphoenolpyruvate. GTP + Oxaloacetate <=> GDP + Phosphoenolpyruvate + CO2 (R00431, EC 4.1.1.32). Catalysed by phosphoenolpyruvate carboxykinase (GTP): KLP28_07200.
- Oxaloacetate <=> Phosphoenolpyruvate. ITP + Oxaloacetate <=> IDP + Phosphoenolpyruvate + CO2 (R00726, EC 4.1.1.32). Catalysed by phosphoenolpyruvate carboxykinase (GTP): KLP28_07200.
- L-Glutamate <=> L-Glutamine. 2 L-Glutamate + NADP+ <=> L-Glutamine + 2-Oxoglutarate + NADPH + H+ (R00114, EC 1.4.1.13). Catalysed by glutamate synthase (NADPH) large chain: gltB; glutamate synthase (NADPH) small chain: KLP28_01920.
- L-Glutamate <=> 2-Oxoglutarate. L-Glutamate + NAD+ + H2O <=> 2-Oxoglutarate + Ammonia + NADH + H+ (R00243, EC 1.4.1.2). Catalysed by glutamate dehydrogenase: KLP28_10665.
- 2-Oxoglutarate <=> Succinyl-CoA. 2-Oxoglutarate + CoA + NAD+ <=> Succinyl-CoA + CO2 + NADH + H+ (R08549, EC 1.2.1.105). Catalysed by dihydrolipoyl dehydrogenase: lpdA; multifunctional 2-oxoglutarate metabolism enzyme: KLP28_14595.
- L-Glutamate <=> L-Glutamyl-tRNA(Glu). tRNA(Glu) + L-Glutamate + ATP <=> L-Glutamyl-tRNA(Glu) + Diphosphate + AMP (R05578, EC 6.1.1.17). Catalysed by glutamyl-tRNA synthetase: KLP28_01390.
